One subsystem of lane121s003960_shovill (franciscozorrilla/soil_auxo), a genome-scale metabolic model of an organism or community that the file does not name: 18 reactions and 13 genes.
The model file names no subsystems; reactions are grouped by the subsystem or pathway that their identifiers have in BiGG, VMH, KEGG or MetaCyc, so a group may be only a fragment of its pathway.

1. D-alanine-D-alanine dipeptidase, EC 3.4.13.22
   D-Alanyl-D-alanine + H2O -> 2 D-Alanine  (cytosol)
   Genes: contig00015_67

2. Murein D,D-endopeptidase (murein5px4p) (periplasm)
   H2O + Two disacharide linked murein units, pentapeptide crosslinked tetrapeptide (A2pm->D-ala) (middle of chain) -> Two linked disacharide pentapeptide and tetrapeptide murein units (uncrosslinked, middle of chain)  (periplasm)
   Genes: contig00029_40

3. Murein D,D-endopeptidase (murein4px4px4p) (periplasm)
   H2O + Three disacharide linked murein units (tetrapeptide crosslinked tetrapeptide (A2pm->D-ala) & tetrapeptide corsslinked tetrapeptide (A2pm->D-ala)) (middle of chain) -> Three disacharide linked murein units (tetrapeptide crosslinked tetrapeptide (A2pm->D-ala), one uncrosslinked tetrapaptide) (middle of chain)  (periplasm)
   Genes: contig00029_40

4. Murein lytic transglycosylase (murein4px4p4p) (periplasm)
   Three disacharide linked murein units (tetrapeptide crosslinked tetrapeptide (A2pm->D-ala), one uncrosslinked tetrapaptide) (middle of chain) -> N-Acetyl-D-glucosamine(anhydrous)N-Acetylmuramyl-tetrapeptide + Two disacharide linked murein units, tetrapeptide corsslinked tetrapeptide (A2pm->D-ala) (middle of chain)  (periplasm)
   Genes: contig00013_29

5. N-Acetyl-D-glucosamine(anhydrous)N-Acetylmuramyl-tetrapeptide amidase (periplasm)
   N-Acetyl-D-glucosamine(anhydrous)N-Acetylmuramyl-tetrapeptide + H2O -> L-alanine-D-glutamate-meso-2,6-diaminoheptanedioate-D-alanine + N-Acetyl-D-glucosamine(anhydrous)N-Acetylmuramic acid  (periplasm)
   Genes: contig00050_2

6. Tetrapeptide (LalaDgluMdapDala) transport via ABC system (periplasm)
   L-alanine-D-glutamate-meso-2,6-diaminoheptanedioate-D-alanine [periplasm] + ATP [cytosol] + H2O [cytosol] -> L-alanine-D-glutamate-meso-2,6-diaminoheptanedioate-D-alanine [cytosol] + ADP [cytosol] + H+ [cytosol] + Phosphate [cytosol]
   Genes: (contig00018_75 and contig00020_27) or (contig00001_342 and contig00018_75 and contig00020_27)

7. Tetrapeptide L,D-carboxypeptidase
   L-alanine-D-glutamate-meso-2,6-diaminoheptanedioate-D-alanine + H2O -> L-alanine-D-glutamate-meso-2,6-diaminoheptanedioate + D-Alanine  (cytosol)
   Genes: contig00015_59 or contig00048_10

8. L-alanyl-gamma-D-glutamyl-meso-diaminopimelate hydrolase
   L-alanine-D-glutamate-meso-2,6-diaminoheptanedioate + H2O -> Meso-2,6-Diaminoheptanedioate + L-alanine-D-glutamate  (cytosol)

9. L-alanyl-gamma-glutamate epimerase, EC 5.1.1.20
   L-alanine-D-glutamate <-> L-alanine-L-glutamate  (cytosol)

10. L-alanyl-gamma-L-glutamate peptidase, EC 3.4.13.18
   L-alanine-L-glutamate + H2O -> L-Alanine + L-Glutamate  (cytosol)
   Genes: contig00004_103

11. Murein D,D-endopeptidase (murein4px4p) (periplasm)
   H2O + Two disacharide linked murein units, tetrapeptide corsslinked tetrapeptide (A2pm->D-ala) (middle of chain) -> Two linked disacharide tetrapeptide murein units (uncrosslinked, middle of chain)  (periplasm)
   Genes: contig00029_40

12. Murein lytic transglycosylase (murein4p4p) (periplasm)
   Two linked disacharide tetrapeptide murein units (uncrosslinked, middle of chain) -> 2 N-Acetyl-D-glucosamine(anhydrous)N-Acetylmuramyl-tetrapeptide  (periplasm)
   Genes: contig00013_29

13. Murein L,D-endopeptidase (murein3px3p) (periplasm)
   H2O + Two disacharide linked murein units, tripeptide crosslinked tripeptide (A2pm->A2pm) (middle of chain) -> Two linked disacharide tripeptide murein units (uncrosslinked, middle of chain)  (periplasm)
   Genes: contig00001_221 or contig00024_32 or contig00038_2

14. Murein lytic transglycosylase (murein3p3p) (periplasm)
   Two linked disacharide tripeptide murein units (uncrosslinked, middle of chain) -> 2 N-Acetyl-D-glucosamine(anhydrous)N-Acetylmuramyl-tripeptide  (periplasm)
   Genes: contig00013_29

15. N-Acetyl-D-glucosamine(anhydrous)N-Acetylmuramyl-tripeptide amidase (periplasm)
   N-Acetyl-D-glucosamine(anhydrous)N-Acetylmuramyl-tripeptide + H2O -> L-alanine-D-glutamate-meso-2,6-diaminoheptanedioate + N-Acetyl-D-glucosamine(anhydrous)N-Acetylmuramic acid  (periplasm)
   Genes: contig00050_2

16. Tripeptide (LalaDgluMdap) transport via ABC system (periplasm)
   L-alanine-D-glutamate-meso-2,6-diaminoheptanedioate [periplasm] + ATP [cytosol] + H2O [cytosol] -> L-alanine-D-glutamate-meso-2,6-diaminoheptanedioate [cytosol] + ADP [cytosol] + H+ [cytosol] + Phosphate [cytosol]
   Genes: (contig00018_75 and contig00020_27) or (contig00001_342 and contig00018_75 and contig00020_27)

17. Murein L,D-endopeptidase (murein5px3p) (periplasm)
   H2O + Two disacharide linked murein units, pentapeptide corsslinked tripeptide (A2pm->A2pm) (middle of chain) -> Two linked disacharide pentapeptide and tripeptide murein units (uncrosslinked, middle of chain)  (periplasm)
   Genes: contig00001_221 or contig00024_32 or contig00038_2

18. Murein lytic transglycosylase (murein4p3p) (periplasm)
   Two linked disacharide tetrapeptide and tripeptide murein units (uncrosslinked, middle of chain) -> N-Acetyl-D-glucosamine(anhydrous)N-Acetylmuramyl-tripeptide + N-Acetyl-D-glucosamine(anhydrous)N-Acetylmuramyl-tetrapeptide  (periplasm)
   Genes: contig00013_29

Subsystem: Murein Recycling